Fischerella-sp-NIES-3754 (paromita98/RECONSTRUCTION-OF-GENOME-SCALE-METABOLIC-MODEL): CDP-diacylglycerol biosynthesis III
Organism: an organism or community that the file does not name
34 reactions and 3 genes.

1. sn-Glycerol-3-phosphate:NAD+ 2-oxidoreductase (rxn00611_c0), EC 1.1.1.94
   H+ + NADH + Glycerone-phosphate -> NAD + Glycerol-3-phosphate  (cytosol)
   Genes: NZ_AP017305_1_1297045_1297950
   KEGG R00842; MetaNetX MNXR99876

2. sn-Glycerol-3-phosphate:NADP+ 2-oxidoreductase (rxn00612_c0), EC 1.1.1.94
   H+ + NADPH + Glycerone-phosphate -> NADP + Glycerol-3-phosphate  (cytosol)
   Genes: NZ_AP017305_1_1297045_1297950
   KEGG R00844; MetaNetX MNXR99877

3. Acyl-CoA:2-acyl-sn-glycerol-3-phosphate O-acyltransferase (rxn06141_c0), EC 2.3.1.51
   Acyl-CoA + 2-Acyl-sn-glycerol 3-phosphate -> H+ + CoA + 1,2-diacyl-sn-glycerol 3-phosphate  (cytosol)
   Genes: NZ_AP017305_1_261371_260706
   KEGG R02242; MetaNetX MNXR107401

4. CTP:phosphatidate cytidyltransferase (rxn06043_c0), EC 2.7.7.41
   CTP + 1,2-diacyl-sn-glycerol 3-phosphate <-> PPi + H+ + CDP-diacylglycerol  (cytosol)
   Genes: NZ_AP017305_1_787412_786579
   KEGG R01799; MetaNetX MNXR107177

5. 1-tetradecanoyl-sn-glycerol 3-phosphate O-acyltransferase (n-C12:0) (rxn08083_c0), EC 2.3.1.51
   H+ + Dodecanoyl-ACP + 1-dodecanoyl-sn-glycerol 3-phosphate -> ACP + 1,2-didodecanoyl-sn-glycerol 3-phosphate  (cytosol)
   Genes: NZ_AP017305_1_261371_260706

6. 1-tetradecanoyl-sn-glycerol 3-phosphate O-acyltransferase (n-C14:0) (rxn08084_c0), EC 2.3.1.51
   H+ + Myristoyl-ACP + 1-tetradecanoyl-sn-glycerol 3-phosphate <-> ACP + 1,2-ditetradecanoyl-sn-glycerol 3-phosphate  (cytosol)
   Genes: NZ_AP017305_1_261371_260706
   MetaNetX MNXR120588

7. CDP-diacylglycerol synthetase (n-C14:0) (rxn08307_c0), EC 2.7.7.41
   CTP + 1,2-ditetradecanoyl-sn-glycerol 3-phosphate -> PPi + H+ + CDP-1,2-ditetradecanoylglycerol  (cytosol)
   Genes: NZ_AP017305_1_787412_786579

8. CDP-diacylglycerol synthetase (n-C12:0) (rxn08306_c0), EC 2.7.7.41
   CTP + 1,2-didodecanoyl-sn-glycerol 3-phosphate -> PPi + H+ + CDP-1,2-didodecanoylglycerol  (cytosol)
   Genes: NZ_AP017305_1_787412_786579

9. 1-tetradec-7-enoyl-sn-glycerol 3-phosphate O-acyltransferase (n-C14:1) (rxn08085_c0), EC 2.3.1.51
   Tetradecenoyl-ACP + 1-tetradec-7-enoyl-sn-glycerol 3-phosphate -> ACP + 1,2-ditetradec-7-enoyl-sn-glycerol 3-phosphate  (cytosol)
   Genes: NZ_AP017305_1_261371_260706

10. CDP-diacylglycerol synthetase (n-C14:1) (rxn08308_c0), EC 2.7.7.41
   CTP + 1,2-ditetradec-7-enoyl-sn-glycerol 3-phosphate -> PPi + H+ + CDP-1,2-ditetradec-7-enoylglycerol  (cytosol)
   Genes: NZ_AP017305_1_787412_786579

11. 1-hexadecanoyl-sn-glycerol 3-phosphate O-acyltransferase (n-C16:0) (rxn08086_c0), EC 2.3.1.51
   Palmitoyl-ACP + 1-hexadecanoyl-sn-glycerol 3-phosphate -> ACP + 1,2-dihexadecanoyl-sn-glycerol 3-phosphate  (cytosol)
   Genes: NZ_AP017305_1_261371_260706

12. CDP-diacylglycerol synthetase (n-C16:0) (rxn08309_c0), EC 2.7.7.41
   CTP + 1,2-dihexadecanoyl-sn-glycerol 3-phosphate -> PPi + H+ + CDP-1,2-dihexadecanoylglycerol  (cytosol)
   Genes: NZ_AP017305_1_787412_786579

13. 1-hexadec-7-enoyl-sn-glycerol 3-phosphate O-acyltransferase (n-C16:1) (rxn08087_c0), EC 2.3.1.51
   Hexadecenoyl-ACP + 1-hexadec-9-enoyl-sn-glycerol 3-phosphate -> ACP + 1,2-dihexadec-9-enoyl-sn-glycerol 3-phosphate  (cytosol)
   Genes: NZ_AP017305_1_261371_260706

14. CDP-diacylglycerol synthetase (n-C16:1) (rxn08310_c0), EC 2.7.7.41
   CTP + 1,2-dihexadec-9-enoyl-sn-glycerol 3-phosphate -> PPi + H+ + CDP-1,2-dihexadec-9-enoylglycerol  (cytosol)
   Genes: NZ_AP017305_1_787412_786579

15. 1-octadecanoyl-sn-glycerol 3-phosphate O-acyltransferase (n-C18:0) (rxn08088_c0), EC 2.3.1.51
   H+ + Octadecanoyl-ACP + 1-octadecanoyl-sn-glycerol 3-phosphate -> ACP + 1,2-dioctadecanoyl-sn-glycerol 3-phosphate  (cytosol)
   Genes: NZ_AP017305_1_261371_260706

16. CDP-diacylglycerol synthetase (n-C18:0) (rxn08311_c0), EC 2.7.7.41
   CTP + 1,2-dioctadecanoyl-sn-glycerol 3-phosphate -> PPi + H+ + CDP-1,2-dioctadecanoylglycerol  (cytosol)
   Genes: NZ_AP017305_1_787412_786579

17. 1-octadec-7-enoyl-sn-glycerol 3-phosphate O-acyltransferase (n-C18:1) (rxn08089_c0), EC 2.3.1.51
   Octadecenoyl-ACP + 1-octadec-11-enoyl-sn-glycerol 3-phosphate -> ACP + 1,2-dioctadec-11-enoyl-sn-glycerol 3-phosphate  (cytosol)
   Genes: NZ_AP017305_1_261371_260706

18. CDP-diacylglycerol synthetase (n-C18:1) (rxn08312_c0), EC 2.7.7.41
   CTP + 1,2-dioctadec-11-enoyl-sn-glycerol 3-phosphate -> PPi + H+ + CDP-1,2-dioctadec-11-enoylglycerol  (cytosol)
   Genes: NZ_AP017305_1_787412_786579

19. palmitoyl-1-acylglycerol-3-phosphate O-acyltransferase (rxn10211_c0), EC 2.3.1.51
   Palmitoyl-CoA + 1-hexadecanoyl-sn-glycerol 3-phosphate -> CoA + 1,2-dihexadecanoyl-sn-glycerol 3-phosphate  (cytosol)
   Genes: NZ_AP017305_1_261371_260706

20. myristoyl-1-acylglycerol-3-phosphate O-acyltransferase (rxn10212_c0), EC 2.3.1.51
   H+ + Myristoyl-CoA + 1-tetradecanoyl-sn-glycerol 3-phosphate -> CoA + 1,2-ditetradecanoyl-sn-glycerol 3-phosphate  (cytosol)
   Genes: NZ_AP017305_1_261371_260706
   MetaNetX MNXR120587

21. stearoyl-1-acylglycerol-3-phosphate O-acyltransferase (rxn10213_c0), EC 2.3.1.51
   H+ + strcoa + 1-octadecanoyl-sn-glycerol 3-phosphate -> CoA + 1,2-dioctadecanoyl-sn-glycerol 3-phosphate  (cytosol)
   Genes: NZ_AP017305_1_261371_260706

22. isoheptadecanoyl-1-acylglycerol-3-phosphate O-acyltransferase (rxn10214_c0), EC 2.3.1.51
   fa11coa + 1-isoheptadecanoyl-sn-glycerol 3-phosphate -> H+ + CoA + 1,2-diisoheptadecanoyl-sn-glycerol 3-phosphate  (cytosol)
   Genes: NZ_AP017305_1_261371_260706

23. isoheptadecanoyl-phosphatidate cytidylyltransferase (rxn10220_c0), EC 2.7.7.41
   CTP + 1,2-diisoheptadecanoyl-sn-glycerol 3-phosphate <-> PPi + H+ + CDP-1,2-diisoheptadecanoylglycerol  (cytosol)
   Genes: NZ_AP017305_1_787412_786579

24. anteisoheptadecanoyl-1-acylglycerol-3-phosphate O-acyltransferase (rxn10215_c0), EC 2.3.1.51
   fa12coa + 1-anteisoheptadecanoyl-sn-glycerol 3-phosphate -> H+ + CoA + 1,2-dianteisoheptadecanoyl-sn-glycerol 3-phosphate  (cytosol)
   Genes: NZ_AP017305_1_261371_260706

25. anteisoheptadecanoyl-phosphatidate cytidylyltransferase (rxn10221_c0), EC 2.7.7.41
   CTP + 1,2-dianteisoheptadecanoyl-sn-glycerol 3-phosphate <-> PPi + H+ + CDP-1,2-dianteisoheptadecanoylglycerol  (cytosol)
   Genes: NZ_AP017305_1_787412_786579

26. isotetradecanoyl-1-acylglycerol-3-phosphate O-acyltransferase (rxn10216_c0), EC 2.3.1.51
   fa1coa + 1-isotetradecanoyl-sn-glycerol 3-phosphate -> H+ + CoA + 1,2-diisotetradecanoyl-sn-glycerol 3-phosphate  (cytosol)
   Genes: NZ_AP017305_1_261371_260706

27. isotetradecanoyl-phosphatidate cytidylyltransferase (rxn10222_c0), EC 2.7.7.41
   CTP + 1,2-diisotetradecanoyl-sn-glycerol 3-phosphate <-> PPi + H+ + CDP-1,2-diisotetradecanoylglycerol  (cytosol)
   Genes: NZ_AP017305_1_787412_786579

28. isopentadecanoyl-1-acylglycerol-3-phosphate O-acyltransferase (rxn10217_c0), EC 2.3.1.51
   fa3coa + 1-isopentadecanoyl-sn-glycerol 3-phosphate -> H+ + CoA + 1,2-diisopentadecanoyl-sn-glycerol 3-phosphate  (cytosol)
   Genes: NZ_AP017305_1_261371_260706

29. isopentadecanoyl-phosphatidate cytidylyltransferase (rxn10223_c0), EC 2.7.7.41
   CTP + 1,2-diisopentadecanoyl-sn-glycerol 3-phosphate <-> PPi + H+ + CDP-1,2-diisopentadecanoylglycerol  (cytosol)
   Genes: NZ_AP017305_1_787412_786579

30. anteisopentadecanoyl-1-acylglycerol-3-phosphate O-acyltransferase (rxn10218_c0), EC 2.3.1.51
   fa4coa + 1-anteisopentadecanoyl-sn-glycerol 3-phosphate -> H+ + CoA + 1,2-dianteisopentadecanoyl-sn-glycerol 3-phosphate  (cytosol)
   Genes: NZ_AP017305_1_261371_260706

31. anteisopentadecanoyl-phosphatidate cytidylyltransferase (rxn10224_c0), EC 2.7.7.41
   CTP + 1,2-dianteisopentadecanoyl-sn-glycerol 3-phosphate <-> PPi + H+ + CDP-1,2-dianteisopentadecanoylglycerol  (cytosol)
   Genes: NZ_AP017305_1_787412_786579

32. isohexadecanoyl-1-acylglycerol-3-phosphate O-acyltransferase (rxn10219_c0), EC 2.3.1.51
   fa6coa + 1-isohexadecanoyl-sn-glycerol 3-phosphate -> H+ + CoA + 1,2-diisohexadecanoyl-sn-glycerol 3-phosphate  (cytosol)
   Genes: NZ_AP017305_1_261371_260706

33. isohexadecanoyl-phosphatidate cytidylyltransferase (rxn10225_c0), EC 2.7.7.41
   CTP + 1,2-diisohexadecanoyl-sn-glycerol 3-phosphate <-> PPi + H+ + CDP-1,2-diisohexadecanoylglycerol  (cytosol)
   Genes: NZ_AP017305_1_787412_786579

34. CDP-2-O-(3'-hydroxy)geranyl-3-O-geranyl-sn-glycerol synthase (rxn10457_c0), EC 2.7.7.41
   CTP + 2-O-(3’-hydroxy)geranyl-3-O-geranyl-sn-glycerol -> PPi + CDP-2-O-(3’-hydroxy)geranyl-3-O-geranyl-sn-glycerol  (cytosol)
   Genes: NZ_AP017305_1_787412_786579